One carbon pool by folate - Neisseria meningitidis Z2491 (serogroup A)
KEGG pathway nma00670
Organism: Neisseria meningitidis Z2491 (serogroup A) (Prokaryotes > Bacteria > Betaproteobacteria > Neisseria)
Projected from a reference pathway through KEGG orthologs, so not all of it need apply to this organism.
Class: Metabolism > Metabolism of cofactors and vitamins

C1-unit interconversion, prokaryotes (module M00140, complete in this genome):
Step 1: Tetrahydrofolate <=> 5,10-Methylenetetrahydrofolate. 5,10-Methylenetetrahydrofolate + Glycine + H2O <=> Tetrahydrofolate + L-Serine (R00945, EC 2.1.2.1). Catalysed by glycine hydroxymethyltransferase: NMA1254.
Step 2: 5,10-Methylenetetrahydrofolate <=> 5,10-Methenyltetrahydrofolate. 5,10-Methylenetetrahydrofolate + NADP+ <=> 5,10-Methenyltetrahydrofolate + NADPH (R01220, EC 1.5.1.5). Catalysed by methylenetetrahydrofolate dehydrogenase (NADP+) / methenyltetrahydrofolate cyclohydrolase: NMA0354.
Step 3: 5,10-Methenyltetrahydrofolate <=> 10-Formyltetrahydrofolate. 5,10-Methenyltetrahydrofolate + H2O <=> 10-Formyltetrahydrofolate + H+ (R01655, EC 3.5.4.9). Catalysed by methylenetetrahydrofolate dehydrogenase (NADP+) / methenyltetrahydrofolate cyclohydrolase: NMA0354.
Step 4: 10-Formyltetrahydrofolate <=> Tetrahydrofolate. Tetrahydrofolate + Formate + ATP <=> ADP + Orthophosphate + 10-Formyltetrahydrofolate (R00943, EC 6.3.4.3). Catalysed by formate--tetrahydrofolate ligase: NMA0617.

Further reactions:
* L-Methionine => S-Adenosyl-L-methionine. Orthophosphate + Diphosphate + S-Adenosyl-L-methionine <=> ATP + L-Methionine + H2O (R00177, EC 2.5.1.6). Catalysed by S-adenosylmethionine synthetase: NMA0663.
* Tetrahydrofolate <=> 5,10-Methylenetetrahydrofolate. [Protein]-S8-aminomethyldihydrolipoyllysine + Tetrahydrofolate <=> Dihydrolipoylprotein + 5,10-Methylenetetrahydrofolate + Ammonia (R04125, EC 2.1.2.10). Catalysed by glycine cleavage system T protein (aminomethyltransferase): NMA0758.
* 5,10-Methylenetetrahydrofolate <=> Dihydrofolate. dUMP + 5,10-Methylenetetrahydrofolate <=> Dihydrofolate + dTMP (R02101, EC 2.1.1.45). Catalysed by thymidylate synthase: NMA1963.
* Dihydrofolate <=> Tetrahydrofolate. Tetrahydrofolate + NAD+ <=> Dihydrofolate + NADH + H+ (R00936, EC 1.5.1.3). Catalysed by dihydrofolate reductase: NMA2179.
* Dihydrofolate <=> Tetrahydrofolate. Tetrahydrofolate + NADP+ <=> Dihydrofolate + NADPH + H+ (R00939, EC 1.5.1.3). Catalysed by dihydrofolate reductase: NMA2179.
* 5,10-Methylenetetrahydrofolate => 5-Methyltetrahydrofolate. 5-Methyltetrahydrofolate + NAD+ <=> 5,10-Methylenetetrahydrofolate + NADH + H+ (R07168, EC 1.5.1.54). Catalysed by methylenetetrahydrofolate reductase (NADH): NMA1139.
* 5,10-Methenyltetrahydrofolate => Folinic acid. Folinic acid <=> 5,10-Methenyltetrahydrofolate + H2O (R02300, EC 2.1.2.10). Catalysed by glycine cleavage system T protein (aminomethyltransferase): NMA0758.
* Folinic acid => 5,10-Methenyltetrahydrofolate. ATP + Folinic acid + H+ <=> ADP + Orthophosphate + 5,10-Methenyltetrahydrofolate (R02301, EC 6.3.3.2). Catalysed by 5-formyltetrahydrofolate cyclo-ligase: NMA0330.
* 5,10-Methenyltetrahydrofolate => Tetrahydrofolate. 5'-Phosphoribosylglycinamide + 5,10-Methenyltetrahydrofolate + H2O <=> 5'-Phosphoribosyl-N-formylglycinamide + Tetrahydrofolate (R04326, EC 2.1.2.2). Catalysed by phosphoribosylglycinamide formyltransferase 1: NMA1755.
* 10-Formyltetrahydrofolate <=> Tetrahydrofolate. 10-Formyltetrahydrofolate + 5'-Phosphoribosylglycinamide <=> Tetrahydrofolate + 5'-Phosphoribosyl-N-formylglycinamide (R04325, EC 2.1.2.2). Catalysed by phosphoribosylglycinamide formyltransferase 1: NMA1755.
* 10-Formyltetrahydrofolate <=> Tetrahydrofolate. 10-Formyltetrahydrofolate + 1-(5'-Phosphoribosyl)-5-amino-4-imidazolecarboxamide <=> Tetrahydrofolate + 1-(5'-Phosphoribosyl)-5-formamido-4-imidazolecarboxamide (R04560, EC 2.1.2.3). Catalysed by phosphoribosylaminoimidazolecarboxamide formyltransferase / IMP cyclohydrolase: NMA1182.
* Folate => Tetrahydrofolate. Tetrahydrofolate + 2 NAD+ <=> Folate + 2 NADH + 2 H+ (R00937, EC 1.5.1.3). Catalysed by dihydrofolate reductase: NMA2179.
* Folate => Tetrahydrofolate. Tetrahydrofolate + 2 NADP+ <=> Folate + 2 NADPH + 2 H+ (R00940, EC 1.5.1.3). Catalysed by dihydrofolate reductase: NMA2179.
* Folate <=> Dihydrofolate. Dihydrofolate + NAD+ <=> Folate + NADH + H+ (R02235, EC 1.5.1.3). Catalysed by dihydrofolate reductase: NMA2179.
* Folate <=> Dihydrofolate. Dihydrofolate + NADP+ <=> Folate + NADPH + H+ (R02236, EC 1.5.1.3). Catalysed by dihydrofolate reductase: NMA2179.

Other genes on the map:
* NMA1934: glycine dehydrogenase [K00281; EC 1.4.4.2]
* NMA1142: putative dihydrolipoamide dehydrogenase [K00382; EC 1.8.1.4]
* NMA1151: putative dihydrolipoamide dehydrogenase E3 component [K00382; EC 1.8.1.4]
* NMA1556: dihydrolipoamide dehydrogenase (E3 component of pyruvate and 2-oxoglutarate dehydrogenase complexes) [K00382; EC 1.8.1.4]
* NMA0759: putative glycine cleavage system component H [K02437]

Modules complete in this genome:
* Tetrahydrofolate biosynthesis, GTP => THF (M00126)
* C1-unit interconversion, prokaryotes (M00140)
* Glycine cleavage system (M00621)
